Biosynthesis of cofactors - Yersinia pseudotuberculosis PA3606 (part 2 of 2)
KEGG pathway ypf01240
Organism: Yersinia pseudotuberculosis PA3606 (Prokaryotes > Bacteria > Enterobacteria > Yersinia)
Projected from a reference pathway through KEGG orthologs, so not all of it need apply to this organism.

De novo pyrimidine biosynthesis, glutamine (+ PRPP) => UMP (module M00051, complete in this genome):
2. Carbamoyl phosphate => N-Carbamoyl-L-aspartate. Carbamoyl phosphate + L-Aspartate <=> Orthophosphate + N-Carbamoyl-L-aspartate (R01397, EC 2.1.3.2). Catalysed by aspartate carbamoyltransferase catalytic subunit: pyrB (BZ19_2990); aspartate carbamoyltransferase regulatory subunit: pyrI (BZ19_2991).
3. N-Carbamoyl-L-aspartate => (S)-Dihydroorotate. (S)-Dihydroorotate + H2O <=> N-Carbamoyl-L-aspartate (R01993, EC 3.5.2.3). Catalysed by dihydroorotase: pyrC (BZ19_1843).
4. (S)-Dihydroorotate => Orotate. (S)-Dihydroorotate + Quinone <=> Orotate + Hydroquinone (R01868, EC 1.3.5.2). Catalysed by dihydroorotate dehydrogenase: pyrD (BZ19_849).
5. Orotate + 5-Phospho-alpha-D-ribose 1-diphosphate => Orotidine 5'-phosphate. Orotidine 5'-phosphate + Diphosphate <=> Orotate + 5-Phospho-alpha-D-ribose 1-diphosphate (R01870, EC 2.4.2.10). Catalysed by orotate phosphoribosyltransferase: pyrE (BZ19_3504).
6. Orotidine 5'-phosphate => UMP. Orotidine 5'-phosphate <=> UMP + CO2 (R00965, EC 4.1.1.23). Catalysed by orotidine-5'-phosphate decarboxylase: pyrF (BZ19_1506).

Pyrimidine ribonucleotide biosynthesis, UMP => UDP/UTP,CDP/CTP (module M00052, complete in this genome):
1. UMP <=> UDP. ATP + UMP <=> ADP + UDP (R00158, EC 2.7.4.22). Catalysed by uridylate kinase: pyrH (BZ19_2379).
2. UDP <=> UTP. ATP + UDP <=> ADP + UTP (R00156, EC 2.7.4.6). Catalysed by nucleoside-diphosphate kinase: BZ19_2216.
3. UTP => CTP. ATP + UTP + Ammonia <=> ADP + Orthophosphate + CTP (R00571, EC 6.3.4.2). Catalysed by CTP synthase: pyrG (BZ19_103). Alternatively: ATP + UTP + L-Glutamine + H2O <=> ADP + Orthophosphate + CTP + L-Glutamate (R00573, EC 6.3.4.2). Catalysed by CTP synthase: pyrG.
4. CTP <=> CDP. ATP + CDP <=> ADP + CTP (R00570, EC 2.7.4.6). Catalysed by nucleoside-diphosphate kinase: BZ19_2216.

NAD biosynthesis, aspartate => quinolinate => NAD (module M00115, complete in this genome):
1. L-Aspartate => Iminoaspartate. L-Aspartate + Oxygen <=> Iminoaspartate + Hydrogen peroxide (R00481, EC 1.4.3.16). Catalysed by L-aspartate oxidase: nadB (BZ19_2266).
2. Iminoaspartate => Quinolinate. Quinolinate + 2 H2O + Orthophosphate <=> Iminoaspartate + Glycerone phosphate (R04292, EC 2.5.1.72). Catalysed by quinolinate synthase: nadA (BZ19_557).
3. Quinolinate => Nicotinate D-ribonucleotide. Nicotinate D-ribonucleotide + Diphosphate + CO2 <=> Quinolinate + 5-Phospho-alpha-D-ribose 1-diphosphate (R03348, EC 2.4.2.19). Catalysed by nicotinate-nucleotide pyrophosphorylase (carboxylating): nadC (BZ19_58).
4. Nicotinate D-ribonucleotide => Deamino-NAD+. ATP + Nicotinate D-ribonucleotide <=> Diphosphate + Deamino-NAD+ (R03005, EC 2.7.7.18). Catalysed by nicotinate-nucleotide adenylyltransferase: nadD (BZ19_483).
5. Deamino-NAD+ => NAD+. ATP + Deamino-NAD+ + L-Glutamine + H2O <=> AMP + Diphosphate + NAD+ + L-Glutamate (R00257, EC 6.3.5.1). Catalysed by NAD+ synthase (glutamine-hydrolysing): nadE (BZ19_2241).

Pantothenate biosynthesis, valine/L-aspartate => pantothenate (module M00119, complete in this genome):
1. L-Valine <=> 3-Methyl-2-oxobutanoic acid. L-Valine + 2-Oxoglutarate <=> 3-Methyl-2-oxobutanoic acid + L-Glutamate (R01214, EC 2.6.1.42). Catalysed by branched-chain amino acid aminotransferase: ilvE (BZ19_3604).
2. 3-Methyl-2-oxobutanoic acid => 2-Dehydropantoate. 5,10-Methylenetetrahydrofolate + 3-Methyl-2-oxobutanoic acid + H2O <=> Tetrahydrofolate + 2-Dehydropantoate (R01226, EC 2.1.2.11). Catalysed by 3-methyl-2-oxobutanoate hydroxymethyltransferase: panB (BZ19_80).
3. 2-Dehydropantoate => (R)-Pantoate. (R)-Pantoate + NADP+ <=> 2-Dehydropantoate + NADPH + H+ (R02472, EC 1.1.1.169). Catalysed by 2-dehydropantoate 2-reductase: BZ19_302.
4. New starting compound: L-Aspartate => beta-Alanine. L-Aspartate <=> beta-Alanine + CO2 (R00489, EC 4.1.1.11). Catalysed by aspartate 1-decarboxylase: panD (BZ19_78).
5. (R)-Pantoate + beta-Alanine => Pantothenate. ATP + (R)-Pantoate + beta-Alanine <=> AMP + Diphosphate + Pantothenate (R02473, EC 6.3.2.1). Catalysed by pantoate--beta-alanine ligase: panC (BZ19_79).

Coenzyme A biosynthesis, pantothenate => CoA (module M00120, complete in this genome):
1. Pantothenate => D-4'-Phosphopantothenate. ATP + Pantothenate <=> ADP + D-4'-Phosphopantothenate (R03018, EC 2.7.1.33). Catalysed by type I pantothenate kinase: coaA (BZ19_3739).
2. D-4'-Phosphopantothenate => (R)-4'-Phosphopantothenoyl-L-cysteine. CTP + D-4'-Phosphopantothenate + L-Cysteine <=> CMP + Diphosphate + (R)-4'-Phosphopantothenoyl-L-cysteine (R04231, EC 6.3.2.5). Catalysed by phosphopantothenoylcysteine decarboxylase / phosphopantothenate---cysteine ligase: coaBC (BZ19_3507).
3. (R)-4'-Phosphopantothenoyl-L-cysteine => Pantetheine 4'-phosphate. (R)-4'-Phosphopantothenoyl-L-cysteine <=> Pantetheine 4'-phosphate + CO2 (R03269, EC 4.1.1.36). Catalysed by phosphopantothenoylcysteine decarboxylase / phosphopantothenate---cysteine ligase: coaBC.
4. Pantetheine 4'-phosphate => Dephospho-CoA. ATP + Pantetheine 4'-phosphate <=> Diphosphate + Dephospho-CoA (R03035, EC 2.7.7.3). Catalysed by pantetheine-phosphate adenylyltransferase: coaD (BZ19_3512).
5. Dephospho-CoA => CoA. ATP + Dephospho-CoA <=> ADP + CoA (R00130, EC 2.7.1.24). Catalysed by dephospho-CoA kinase: coaE (BZ19_53).

Biotin biosynthesis, pimeloyl-ACP/CoA => biotin (module M00123, complete in this genome):
1. Pimeloyl-[acyl-carrier protein] => 8-Amino-7-oxononanoate. Pimeloyl-[acyl-carrier protein] + L-Alanine <=> 8-Amino-7-oxononanoate + Acyl-carrier protein + CO2 (R10124, EC 2.3.1.47). Catalysed by 8-amino-7-oxononanoate synthase: bioF (BZ19_580).
2. New starting compound: Pimeloyl-CoA => 8-Amino-7-oxononanoate. Pimeloyl-CoA + L-Alanine <=> 8-Amino-7-oxononanoate + CoA + CO2 (R03210, EC 2.3.1.47). Catalysed by 8-amino-7-oxononanoate synthase: bioF.
3. 8-Amino-7-oxononanoate => 7,8-Diaminononanoate. S-Adenosyl-L-methionine + 8-Amino-7-oxononanoate <=> S-Adenosyl-4-methylthio-2-oxobutanoate + 7,8-Diaminononanoate (R03231, EC 2.6.1.62). Catalysed by adenosylmethionine---8-amino-7-oxononanoate aminotransferase: bioA (BZ19_578).
4. 7,8-Diaminononanoate => Dethiobiotin. ATP + 7,8-Diaminononanoate + CO2 <=> ADP + Orthophosphate + Dethiobiotin (R03182, EC 6.3.3.3). Catalysed by dethiobiotin synthetase: bioD (BZ19_1549), bioD (BZ19_582).
5. Dethiobiotin => Biotin. Dethiobiotin + Sulfur donor + 2 S-Adenosyl-L-methionine + 2 e- + 2 H+ <=> Biotin + 2 L-Methionine + 2 5'-Deoxyadenosine (R01078, EC 2.8.1.6). Catalysed by biotin synthase: bioB (BZ19_579).

Molybdenum cofactor biosynthesis, GTP => molybdenum cofactor (module M00880, complete in this genome):
1. GTP => (8S)-3',8-Cyclo-7,8-dihydroguanosine 5'-triphosphate. GTP + S-Adenosyl-L-methionine + Reduced acceptor <=> (8S)-3',8-Cyclo-7,8-dihydroguanosine 5'-triphosphate + 5'-Deoxyadenosine + L-Methionine + Acceptor (R09394, EC 4.1.99.22). Catalysed by GTP 3',8-cyclase: moaA (BZ19_588).
2. (8S)-3',8-Cyclo-7,8-dihydroguanosine 5'-triphosphate => Precursor Z. (8S)-3',8-Cyclo-7,8-dihydroguanosine 5'-triphosphate + H2O <=> Precursor Z + Diphosphate (R11372, EC 4.6.1.17). Catalysed by cyclic pyranopterin monophosphate synthase: moaC (BZ19_589).
3. Precursor Z => Molybdopterin. Precursor Z + 2 Thiocarboxy-[sulfur-carrier protein] <=> Molybdopterin + 2 Sulfur-carrier protein (R09395, EC 2.8.1.12). Catalysed by molybdopterin synthase catalytic subunit: BZ19_591.
4. Molybdopterin => Adenylated molybdopterin. ATP + Molybdopterin <=> Diphosphate + Adenylated molybdopterin (R09726, EC 2.7.7.75). Catalysed by molybdopterin adenylyltransferase: mog (BZ19_4111).
5. Adenylated molybdopterin => Molybdoenzyme molybdenum cofactor. Adenylated molybdopterin + Molybdate <=> Molybdoenzyme molybdenum cofactor + AMP + H2O (R09735, EC 2.10.1.1). Catalysed by molybdopterin molybdotransferase: BZ19_948.

Adenine ribonucleotide biosynthesis, IMP => ADP,ATP (module M00049, complete in this genome):
1. IMP => N6-(1,2-Dicarboxyethyl)-AMP. GTP + IMP + L-Aspartate <=> GDP + Orthophosphate + N6-(1,2-Dicarboxyethyl)-AMP (R01135, EC 6.3.4.4). Catalysed by adenylosuccinate synthase: purA (BZ19_3905).
2. N6-(1,2-Dicarboxyethyl)-AMP => AMP. N6-(1,2-Dicarboxyethyl)-AMP <=> Fumarate + AMP (R01083, EC 4.3.2.2). Catalysed by adenylosuccinate lyase: purB (BZ19_1801).
3. AMP => ADP. ATP + AMP <=> 2 ADP (R00127, EC 2.7.4.3). Catalysed by adenylate kinase: BZ19_353.
4. ADP => ATP. ATP + NDP <=> ADP + Nucleoside triphosphate (R00331, EC 2.7.4.6). Catalysed by nucleoside-diphosphate kinase: BZ19_2216.

Lipoic acid biosynthesis, plants and bacteria, octanoyl-ACP => dihydrolipoyl-E2/H (module M00881, complete in this genome):
1. Octanoyl-[acp] => [Lipoyl-carrier protein E2]-N6-octanoyl-L-lysine. Octanoyl-[acp] + Lipoyl-carrier protein E2 <=> [Lipoyl-carrier protein E2]-N6-octanoyl-L-lysine + Acyl-carrier protein (R12427, EC 2.3.1.181). Catalysed by lipoyl(octanoyl) transferase: lipB (BZ19_450).
2. [Lipoyl-carrier protein E2]-N6-octanoyl-L-lysine => Enzyme N6-(dihydrolipoyl)lysine. [Lipoyl-carrier protein E2]-N6-octanoyl-L-lysine + [Fe-S] cluster scaffold protein carrying a [4Fe-4S]2+ cluster + 2 S-Adenosyl-L-methionine + 2 Reduced [2Fe-2S] ferredoxin + 8 H+ <=> Enzyme N6-(dihydrolipoyl)lysine + [Fe-S] cluster scaffold protein + 2 Hydrogen sulfide + 4 Fe2+ + 2 L-Methionine + 2 5'-Deoxyadenosine + 2 Oxidized [2Fe-2S] ferredoxin (R12423, EC 2.8.1.8). Catalysed by lipoyl synthase: lipA (BZ19_449).
3. From the substrate of step 1: Octanoyl-[acp] => [Glycine cleavage system H]-N6-octanoyl-L-lysine. Octanoyl-[acp] + Glycine cleavage system H <=> [Glycine cleavage system H]-N6-octanoyl-L-lysine + Acyl-carrier protein (R12428, EC 2.3.1.181). Catalysed by lipoyl(octanoyl) transferase: lipB.
4. [Glycine cleavage system H]-N6-octanoyl-L-lysine => Dihydrolipoylprotein. [Glycine cleavage system H]-N6-octanoyl-L-lysine + [Fe-S] cluster scaffold protein carrying a [4Fe-4S]2+ cluster + 2 S-Adenosyl-L-methionine + 2 Reduced [2Fe-2S] ferredoxin + 8 H+ <=> Dihydrolipoylprotein + [Fe-S] cluster scaffold protein + 2 Hydrogen sulfide + 4 Fe2+ + 2 L-Methionine + 2 5'-Deoxyadenosine + 2 Oxidized [2Fe-2S] ferredoxin (R12424, EC 2.8.1.8). Catalysed by lipoyl synthase: lipA.

Glutathione biosynthesis, glutamate => glutathione (module M00118, complete in this genome):
1. L-Glutamate => gamma-L-Glutamyl-L-cysteine. ATP + L-Glutamate + L-Cysteine <=> ADP + Orthophosphate + gamma-L-Glutamyl-L-cysteine (R00894, EC 6.3.2.2). Catalysed by glutamate---cysteine ligase: gshA (BZ19_182).
2. gamma-L-Glutamyl-L-cysteine => Glutathione. ATP + gamma-L-Glutamyl-L-cysteine + Glycine <=> ADP + Orthophosphate + Glutathione (R00497, EC 6.3.2.3). Catalysed by glutathione synthase: gshB (BZ19_2553).

Pimeloyl-ACP biosynthesis, BioC-BioH pathway, malonyl-ACP => pimeloyl-ACP (module M00572, partly present):
1. Malonyl-[acyl-carrier protein] => Malonyl-[acp] methyl ester. S-Adenosyl-L-methionine + Malonyl-[acyl-carrier protein] <=> S-Adenosyl-L-homocysteine + Malonyl-[acp] methyl ester (R09543, EC 2.1.1.197). Catalysed by malonyl-CoA O-methyltransferase: bioC (BZ19_581).
2. Malonyl-[acp] methyl ester => 3-Ketoglutaryl-[acp] methyl ester. Malonyl-[acp] methyl ester + Malonyl-[acyl-carrier protein] <=> 3-Ketoglutaryl-[acp] methyl ester + CO2 + Acyl-carrier protein (R10115, EC 2.3.1.179, 2.3.1.41). Catalysed by 3-oxoacyl-[acyl-carrier-protein] synthase I: fabB (BZ19_1986), BZ19_909; 3-oxoacyl-[acyl-carrier-protein] synthase II: fabF (BZ19_1830), fabF (BZ19_857).
3. 3-Ketoglutaryl-[acp] methyl ester => 3-Hydroxyglutaryl-[acp] methyl ester. 3-Ketoglutaryl-[acp] methyl ester + NADPH + H+ <=> 3-Hydroxyglutaryl-[acp] methyl ester + NADP+ (R10116, EC 1.1.1.100). Catalysed by 3-oxoacyl-[acyl-carrier protein] reductase: fabG (BZ19_1832), BZ19_910.
4. 3-Hydroxyglutaryl-[acp] methyl ester => Enoylglutaryl-[acp] methyl ester. 3-Hydroxyglutaryl-[acp] methyl ester <=> Enoylglutaryl-[acp] methyl ester + H2O (R10117, EC 4.2.1.59). Catalysed by 3-hydroxyacyl-[acyl-carrier-protein] dehydratase: fabZ (BZ19_2370), BZ19_908.
5. Enoylglutaryl-[acp] methyl ester => Glutaryl-[acp] methyl ester. Reaction R10118. No gene is listed for this step.
6. Glutaryl-[acp] methyl ester => 3-Ketopimeloyl-[acp] methyl ester. Glutaryl-[acp] methyl ester + Malonyl-[acyl-carrier protein] <=> 3-Ketopimeloyl-[acp] methyl ester + CO2 + Acyl-carrier protein (R10119, EC 2.3.1.179, 2.3.1.41). Catalysed by 3-oxoacyl-[acyl-carrier-protein] synthase I: fabB, BZ19_909; 3-oxoacyl-[acyl-carrier-protein] synthase II: fabF.
7. 3-Ketopimeloyl-[acp] methyl ester => 3-Hydroxypimeloyl-[acp] methyl ester. 3-Ketopimeloyl-[acp] methyl ester + NADPH + H+ <=> 3-Hydroxypimeloyl-[acp] methyl ester + NADP+ (R10120, EC 1.1.1.100). Catalysed by 3-oxoacyl-[acyl-carrier protein] reductase: fabG, BZ19_910.
8. 3-Hydroxypimeloyl-[acp] methyl ester => Enoylpimeloyl-[acp] methyl ester. 3-Hydroxypimeloyl-[acp] methyl ester <=> Enoylpimeloyl-[acp] methyl ester + H2O (R10121, EC 4.2.1.59). Catalysed by 3-hydroxyacyl-[acyl-carrier-protein] dehydratase: fabZ, BZ19_908.
9. Enoylpimeloyl-[acp] methyl ester => Pimeloyl-[acyl-carrier protein] methyl ester. Reaction R10122. No gene is listed for this step.
10. Pimeloyl-[acyl-carrier protein] methyl ester => Pimeloyl-[acyl-carrier protein]. Pimeloyl-[acyl-carrier protein] methyl ester + H2O <=> Pimeloyl-[acyl-carrier protein] + Methanol (R09725, EC 3.1.1.85). Catalysed by pimeloyl-[acyl-carrier protein] methyl ester esterase: bioH (BZ19_3254).

C1-unit interconversion, prokaryotes (module M00140, partly present):
1. Tetrahydrofolate => 5,10-Methylenetetrahydrofolate. 5,10-Methylenetetrahydrofolate + Glycine + H2O <=> Tetrahydrofolate + L-Serine (R00945, EC 2.1.2.1). Catalysed by glycine hydroxymethyltransferase: BZ19_2237.
2. 5,10-Methylenetetrahydrofolate <=> 5,10-Methenyltetrahydrofolate. 5,10-Methylenetetrahydrofolate + NADP+ <=> 5,10-Methenyltetrahydrofolate + NADPH (R01220, EC 1.5.1.5). Catalysed by methylenetetrahydrofolate dehydrogenase (NADP+) / methenyltetrahydrofolate cyclohydrolase: folD (BZ19_395).
3. 5,10-Methenyltetrahydrofolate <=> 10-Formyltetrahydrofolate. 5,10-Methenyltetrahydrofolate + H2O <=> 10-Formyltetrahydrofolate + H+ (R01655, EC 3.5.4.9). Catalysed by methylenetetrahydrofolate dehydrogenase (NADP+) / methenyltetrahydrofolate cyclohydrolase: folD.
4. 10-Formyltetrahydrofolate => Tetrahydrofolate. Reaction R00943. No gene is listed for this step.

Further reactions:
- Cob(II)yrinate a,c diamide => Adenosyl cobyrinate a,c diamide. 2 ATP + 2 Cob(II)yrinate a,c diamide + [Reduced NADPH---hemoprotein reductase] <=> 2 Triphosphate + 2 Adenosyl cobyrinate a,c diamide + [Oxidized NADPH---hemoprotein reductase] (R12184, EC 2.5.1.17). Catalysed by cob(I)alamin adenosyltransferase: cobO (BZ19_1492).
- Coproporphyrin III => Fe-coproporphyrin III. Fe-coproporphyrin III + 2 H+ <=> Coproporphyrin III + Fe2+ (R11329, EC 4.99.1.9). Catalysed by protoporphyrin/coproporphyrin ferrochelatase: hemH.
- D-Fructose 6-phosphate => D-Mannose 6-phosphate. D-Mannose 6-phosphate <=> D-Fructose 6-phosphate (R00772, EC 5.3.1.8). Catalysed by mannose-6-phosphate isomerase: manA (BZ19_1542).
- D-Glucose 1-phosphate => UDP-glucose. UTP + D-Glucose 1-phosphate <=> Diphosphate + UDP-glucose (R00289, EC 2.7.7.9). Catalysed by UTP--glucose-1-phosphate uridylyltransferase: galU (BZ19_989), galU (BZ19_990).
- UDP-glucose => UDP-glucuronate. UDP-glucose + H2O + 2 NAD+ <=> UDP-glucuronate + 2 NADH + 2 H+ (R00286, EC 1.1.1.22). Catalysed by UDPglucose 6-dehydrogenase: BZ19_1458.
- Thiamin monophosphate => Thiamine. Thiamin monophosphate + H2O <=> Thiamine + Orthophosphate (R02135, EC 3.1.3.1). Catalysed by alkaline phosphatase: BZ19_1579.
- 8-Amino-7-(carboxyamino)nonanoate => Dethiobiotin. 8-Amino-7-(carboxyamino)nonanoate + ATP <=> Dethiobiotin + ADP + Orthophosphate (R12934, EC 6.3.3.3). Catalysed by dethiobiotin synthetase: bioD.
- Chorismate => 4-Amino-4-deoxychorismate. Chorismate + L-Glutamine <=> 4-Amino-4-deoxychorismate + L-Glutamate (R01716, EC 2.6.1.85). Catalysed by para-aminobenzoate synthetase component II: BZ19_3213; para-aminobenzoate synthetase component I: pabB (BZ19_1076).
- 4-Amino-4-deoxychorismate => 4-Aminobenzoate. 4-Amino-4-deoxychorismate <=> 4-Aminobenzoate + Pyruvate (R05553, EC 4.1.3.38). Catalysed by 4-amino-4-deoxychorismate lyase: pabC (BZ19_1829).
- Phylloquinone => Phylloquinol. Phylloquinone + NADH + H+ <=> Phylloquinol + NAD+ (R03816, EC 1.6.5.2). Catalysed by NAD(P)H dehydrogenase (quinone): wrbA (BZ19_1156); NAD(P)H dehydrogenase (quinone): BZ19_1792.
- Heme => Heme O. Heme + H2O + trans,trans-Farnesyl diphosphate <=> Heme O + Diphosphate (R07411, EC 2.5.1.141). Catalysed by heme o synthase: cyoE (BZ19_305).
- GTP => 7,8-Dihydroneopterin 3'-triphosphate. GTP + H2O <=> 7,8-Dihydroneopterin 3'-triphosphate + Formate (R00424, EC 3.5.4.16). Catalysed by GTP cyclohydrolase IA: folE.
- 7,8-Dihydroneopterin 3'-triphosphate => 6-Pyruvoyltetrahydropterin. 7,8-Dihydroneopterin 3'-triphosphate <=> 6-Pyruvoyltetrahydropterin + Triphosphate (R04286, EC 4.2.3.12). Catalysed by 6-pyruvoyltetrahydropterin/6-carboxytetrahydropterin synthase: queD (BZ19_107).
- 4-Methyl-5-(2-phosphooxyethyl)thiazole + 4-Amino-5-hydroxymethyl-2-methylpyrimidine diphosphate => Thiamin monophosphate. 4-Amino-5-hydroxymethyl-2-methylpyrimidine diphosphate + 4-Methyl-5-(2-phosphooxyethyl)thiazole <=> Diphosphate + Thiamin monophosphate (R03223, EC 2.5.1.3). Catalysed by thiamine-phosphate pyrophosphorylase: thiE.
- Menaquinone => Menaquinol. Menaquinone + H+ + NADH <=> Menaquinol + NAD+ (R02964, EC 1.6.5.2). Catalysed by NAD(P)H dehydrogenase (quinone): wrbA; NAD(P)H dehydrogenase (quinone): BZ19_1792.
- NAD+ => NADP+. ATP + NAD+ <=> ADP + NADP+ (R00104, EC 2.7.1.23). Catalysed by NAD+ kinase: BZ19_526.
- Dihydrofolate <=> Folate. Dihydrofolate + NAD+ <=> Folate + NADH + H+ (R02235, EC 1.5.1.3). Catalysed by dihydrofolate reductase: folA.
- Folate => Tetrahydrofolate. Tetrahydrofolate + 2 NAD+ <=> Folate + 2 NADH + 2 H+ (R00937, EC 1.5.1.3). Catalysed by dihydrofolate reductase: folA.
- Tetrahydrofolate <=> THF-L-glutamate. ATP + Tetrahydrofolate + L-Glutamate <=> ADP + Orthophosphate + THF-L-glutamate (R00942, EC 6.3.2.17). Catalysed by dihydrofolate synthase / folylpolyglutamate synthase: folC.
- Folate => Tetrahydrofolate. Tetrahydrofolate + 2 NADP+ <=> Folate + 2 NADPH + 2 H+ (R00940, EC 1.5.1.3). Catalysed by dihydrofolate reductase: folA.
- Dihydrofolate <=> Folate. Dihydrofolate + NADP+ <=> Folate + NADPH + H+ (R02236, EC 1.5.1.3). Catalysed by dihydrofolate reductase: folA.
- 4-Amino-5-hydroxymethyl-2-methylpyrimidine => 4-Amino-2-methyl-5-(phosphooxymethyl)pyrimidine. ATP + 4-Amino-5-hydroxymethyl-2-methylpyrimidine <=> ADP + 4-Amino-2-methyl-5-(phosphooxymethyl)pyrimidine (R03471, EC 2.7.1.49). Catalysed by hydroxymethylpyrimidine/phosphomethylpyrimidine kinase: thiD.
- Enzyme N6-(dihydrolipoyl)lysine <=> Enzyme N6-(lipoyl)lysine. Enzyme N6-(dihydrolipoyl)lysine + NAD+ <=> Enzyme N6-(lipoyl)lysine + NADH + H+ (R07618, EC 1.8.1.4). Catalysed by dihydrolipoyl dehydrogenase: BZ19_3579, lpdA (BZ19_65).
- Pyridoxal <=> Pyridoxal phosphate. ATP + Pyridoxal <=> ADP + Pyridoxal phosphate (R00174, EC 2.7.1.35). Catalysed by pyridoxine kinase: BZ19_1641.
- L-Methionine => S-Adenosyl-L-methionine. Orthophosphate + Diphosphate + S-Adenosyl-L-methionine <=> ATP + L-Methionine + H2O (R00177, EC 2.5.1.6). Catalysed by S-adenosylmethionine synthetase: metK (BZ19_2549).
- Nicotinamide => Nicotinate. Nicotinamide + H2O <=> Nicotinate + Ammonia (R01268, EC 3.5.1.19). Catalysed by nicotinamidase/pyrazinamidase: BZ19_1442.
- Nicotinate => Nicotinate D-ribonucleotide. Nicotinate D-ribonucleotide + Diphosphate + ADP + Orthophosphate <=> Nicotinate + 5-Phospho-alpha-D-ribose 1-diphosphate + ATP + H2O + H+ (R01724, EC 6.3.4.21). Catalysed by nicotinate phosphoribosyltransferase: pncB (BZ19_847).
- Cob(I)alamin => Cobamide coenzyme. ATP + Cob(I)alamin <=> Triphosphate + Cobamide coenzyme (R01492, EC 2.5.1.17). Catalysed by cob(I)alamin adenosyltransferase: cobO.
- Pyridoxine <=> Pyridoxine phosphate. ATP + Pyridoxine <=> ADP + Pyridoxine phosphate (R01909, EC 2.7.1.35). Catalysed by pyridoxine kinase: BZ19_1641.
- L-Cysteine => [Enzyme]-S-sulfanylcysteine. [Enzyme]-cysteine + L-Cysteine <=> [Enzyme]-S-sulfanylcysteine + L-Alanine (R07460, EC 2.8.1.7). Catalysed by cysteine desulfurase: BZ19_1423, iscS (BZ19_2228).
- 7,8-Dihydrobiopterin => Tetrahydrobiopterin. Tetrahydrobiopterin + NADP+ <=> 7,8-Dihydrobiopterin + NADPH + H+ (R11765, EC 1.5.1.3). Catalysed by dihydrofolate reductase: folA.
- THF-polyglutamate <=> THF-polyglutamate. ATP + THF-polyglutamate(n) + L-Glutamate <=> ADP + Orthophosphate + THF-polyglutamate(n+1) (R04241, EC 6.3.2.17). Catalysed by dihydrofolate synthase / folylpolyglutamate synthase: folC.

Other genes on the map:
- BZ19_3973: hypothetical protein [K24843]

Modules complete in this genome:
- Riboflavin biosynthesis, plants and bacteria, GTP => riboflavin/FMN/FAD (M00125)
- Tetrahydrofolate biosynthesis, GTP => THF (M00126)
- Thiamine biosynthesis, prokaryotes, AIR (+ DXP/tyrosine) => TMP/TPP (M00127)
- Adenine ribonucleotide biosynthesis, IMP => ADP,ATP (M00049)
- De novo pyrimidine biosynthesis, glutamine (+ PRPP) => UMP (M00051)
- Pyrimidine ribonucleotide biosynthesis, UMP => UDP/UTP,CDP/CTP (M00052)
- NAD biosynthesis, aspartate => quinolinate => NAD (M00115)
- Menaquinone biosynthesis, chorismate (+ polyprenyl-PP) => menaquinol (M00116)
- Ubiquinone biosynthesis, prokaryotes, chorismate (+ polyprenyl-PP) => ubiquinol (M00117)
- Glutathione biosynthesis, glutamate => glutathione (M00118)
- Pantothenate biosynthesis, valine/L-aspartate => pantothenate (M00119)
- Coenzyme A biosynthesis, pantothenate => CoA (M00120)
- Heme biosynthesis, plants and bacteria, glutamate => heme (M00121)
- Biotin biosynthesis, pimeloyl-ACP/CoA => biotin (M00123)
- Pyridoxal phosphate biosynthesis, erythrose-4P => pyridoxal-P (M00124)
- Siroheme biosynthesis, glutamyl-tRNA => siroheme (M00846)
- Lipoic acid biosynthesis, plants and bacteria, octanoyl-ACP => dihydrolipoyl-E2/H (M00881)
- Molybdenum cofactor biosynthesis, GTP => molybdenum cofactor (M00880)
- Ubiquinone biosynthesis, O2-independent, prokaryotes, chorismate (+ polyprenyl-PP) => ubiquinol (M00989)
